blankName (saezlab/metabo-usecases): Phenylalanine, tyrosine and tryptophan biosynthesis
Organism: an organism or community that the file does not name
156 reactions and 121 genes.

- CoA + H+ + N-arachidonoylglycine ⇌ arachidonyl-CoA + glycine in the mitochondria. MAR03743 (EC 2.3.1.13), encoded by Glyat. PMID 10903396, 10079066.
- 3-hydroxy-L-kynurenine + H2O + NADP+ ⇌ H+ + kynurenine + NADPH + O2 in the cytosol. L-Kynurenine,NADPH:oxygen oxidoreductase (3-hydroxylating) (EC 1.14.13.9), encoded by Kmo.
- AKG + kynurenine → 4-hydroxy-2-quinolinecarboxylic acid + glutamate + H2O in the cytosol. MAR04222 (EC 2.6.1.7), encoded by Kyat1 or Kyat3. PMID 10756023, 10756023.
- 3-hydroxy-L-kynurenine + AKG ⇌ glutamate + H2O + xanthurenate in the cytosol. MAR04246 (EC 2.6.1.7), encoded by Aadat or Kyat1 or Kyat3. PMID 10559215, 8908429.
- 3-hydroxykynurenine-O-beta-D-glucoside + AKG ⇌ glutamate + H2O + xanthurenate-8-O-beta-D-glucoside in the cytosol. MAR06722 (EC 2.6.1.-), encoded by Got1l1. PMID 10409626.
- AKG + phenylalanine ⇌ glutamate + phenylpyruvate in the cytosol. L-Phenylalanine:2-oxoglutarate aminotransferase (EC 2.6.1.1, 2.6.1.5, 2.6.1.57), encoded by Got1 or Got2 or Tat.
- O2 + phenylpyruvate → 2-hydroxyphenylacetate + CO2 in the cytosol. Phenylpyruvate:oxygen oxidoreductase (hydroxylating,decarboxylating) (EC 1.13.11.27), encoded by Hpd.
- phenylpyruvate → 2-hydroxy-3-phenylpropenoate in the cytosol. Phenylpyruvate keto-enol-isomerase (EC 5.3.2.1), encoded by Mif.
- H+ + oxo-xanthurenate ⇌ xanthurenate in the cytosol. MAR04248, no gene assigned. PMID 8986443, 8908429.
- H2O + kynurenine → alanine + anthranilate + H+ in the cytosol. L-Kynurenine hydrolase (EC 3.7.1.3), encoded by Kynu. PMID 12850267, 2243296, 2732805, 377059, 501446, 6027578, 6466295.
- 2 H+ + kynurenine + UDP-glucuronate → 3-hydroxykynurenine-O-beta-D-glucoside + UDP in the cytosol. MAR06720, no gene assigned.
- 3-hydroxykynurenine-O-beta-D-glucoside + NADH → 4-(2-amino-3-hydroxyphenyl)-4-oxobutanoic acid-O-glucoside + NAD+ + NH3 in the cytosol. MAR06721 (EC 3.5.4.-), no gene assigned. PMID 10409626.
- 3-hydroxykynurenine-O-beta-D-glucoside + GSH ⇌ glutathionyl-3-hydroxykynurenine glucoside + H2O in the cytosol. MAR06723 (EC 2.5.1.18), encoded by Gm3776 or Gsta1 or Gsta2 or Gsta5 or Gstk1 or Gstm2 or Gstm4 or Gstm5 or Gstm7 or Gsto1 or Gsto2 or Gstp1 or Gstp2 or Gstt2 or Gstz1 or Hpgds or Mgst1 or Mgst2 or Mgst3. PMID 10409626.
- 3-hydroxy-L-kynurenine + H2O → 3-hydroxyanthranilate + alanine in the cytosol. 3-Hydroxy-L-kynurenine hydrolase (EC 3.7.1.3), encoded by Kynu.
- 2 3-hydroxyanthranilate + 4 O2 → cinnavalininate + 4 H+ + 2 H2O2 + 2 O2- in the cytosol. MAR04227 (EC 1.11.1.6), encoded by Cat.
- 2-amino-3-carboxymuconate semialdehyde + H+ → 2-aminomuconate semialdehyde + CO2 in the cytosol. 2-Amino-3-carboxymuconate semialdehyde carboxy-lyase (EC 4.1.1.45), encoded by Acmsd. PMID 12140278.
- 2-aminomuconate semialdehyde ⇌ H+ + H2O + picolinic acid in the cytosol. MAR04232, no gene assigned. PMID 9291104.
- 2-aminomuconate semialdehyde + H2O + NAD+ → 2-aminomuconate + 2 H+ + NADH in the cytosol. 2-Aminomuconate semialdehyde:NAD+ 6-oxidoreductase (EC 1.2.1.32), no gene assigned.
- 2-aminomuconate + H2O + NADPH → 2-oxoadipate + NADP+ + NH3 in the cytosol. MAR04235 (EC 1.5.1.-), no gene assigned.
- FAD + glutaryl-CoA + H+ → CO2 + crotonyl-CoA + FADH2 in the mitochondria. glutaryl-CoA:electron-transfer flavoprotein 2,3-oxidoreductase (decarboxylating) (EC 1.3.8.6), encoded by Gcdh. PMID 3081514.
- 3-hydroxy-L-kynurenine + AKG → 4-(2-amino-3-hydroxyphenyl)-2,4-dioxobutanoate + glutamate in the cytosol. 3-hydroxy-L-kynurenine:2-oxoglutarate aminotransferase (EC 2.6.1.7), encoded by Aadat or Kyat1 or Kyat3. PMID 1017797.
- 4-(2-amino-3-hydroxyphenyl)-2,4-dioxobutanoate → H2O + xanthurenate in the cytosol. MAR04245, no gene assigned. PMID 18124509, 6027578.
- 1-(1,2,3,4,5-pentahydroxypent-1-yl)-1,2,3,4-tetrahydro-beta-carboline-3-carboxylate + H2O ⇌ mannose + tryptophan in the cytosol. MAR06708, no gene assigned. PMID 10493906.
- O2 + tryptophan → L-formylkynurenine in the cytosol. L-tryptophan:oxygen 2,3-oxidoreductase (decyclizing) (EC 1.13.11.11, 1.13.11.52), encoded by Ido1 or Ido2 or Tdo2. PMID 10564724, 446865, 7514170.
- H2O + L-formylkynurenine → formate + H+ + kynurenine in the cytosol. MAR04216 (EC 3.5.1.49, 3.5.1.9), encoded by Afmid.
- H2O + L-formylkynurenine → alanine + formylanthranilate + H+ in the cytosol. Formylkynurenine hydrolase (EC 3.7.1.3), encoded by Kynu. PMID 11354681, 162555, 17334708, 1772066.
- formylanthranilate + H2O → anthranilate + formate + H+ in the cytosol. N-Formylanthranilate amidohydrolase (EC 3.5.1.9), encoded by Afmid. PMID 4140137, 4190298.
- H+ + tryptophan → CO2 + tryptamine in the cytosol. L-tryptophan decarboxy-lyase (EC 4.1.1.28), encoded by Ddc.
- SAM + tryptamine → H+ + N-methyltryptamine + SAH in the cytosol. S-Adenosyl-L-methionine:amine N-methyltransferase (EC 2.1.1.49), encoded by Inmt.
- 1,2,3,4-tetrahydro-beta-carboline + H2O ⇌ formaldehyde + tryptamine in the cytosol. MAR06712, no gene assigned. PMID 8891913.
- 4,6,7-trihydroxy-1,2,3,4-tetrahydroisoquinoline + H2O ⇌ formaldehyde + noradrenaline in the cytosol. MAR06742, no gene assigned. PMID 8891913.
- H+ + H2O + N-methyl-4,6,7-trihydroxy-1,2,3,4-tetrahydroisoquinoline ⇌ adrenaline + formaldehyde in the cytosol. MAR06744, no gene assigned. PMID 8891913.
- adrenaline + H2O + O2 → 3,4-dihydroxymandelaldehyde + H2O2 + methylamine in the cytosol. 4-[(1R)-1-Hydroxy-2-(methylamino)ethyl]-1,2-benzenediol:oxygen oxidoreductase(deaminating)(flavin-containing) (EC 1.4.3.4), encoded by Maoa or Maob.
- 3,4-dihydroxymandelaldehyde + H2O + NAD+ → 3,4-dihydroxymandelate + 2 H+ + NADH in the cytosol. 3,4-Dihydroxymandelaldehyde:NAD+ oxidoreductase (EC 1.2.1.5), encoded by Aldh1a3 or Aldh3a1 or Aldh3b1 or Aldh3b2 or Aldh3b3. PMID 10424772, 11958479, 3466164.
- 3,4-dihydroxymandelate + SAM ⇌ H+ + SAH + vanillylmandelate in the cytosol. S-Adenosyl-L-methionine:catechol O-methyltransferase (EC 2.1.1.6), encoded by Comt or Tomt.
- 3,4-dihydroxymandelaldehyde + H2O + NADP+ → 3,4-dihydroxymandelate + 2 H+ + NADPH in the cytosol. 3,4-Dihydroxymandelaldehyde:NADP+ oxidoreductase (EC 1.2.1.5), encoded by Aldh1a3 or Aldh3a1 or Aldh3b1 or Aldh3b2 or Aldh3b3. PMID 11790142, 12604221.
- 3,4-dihydroxymandelaldehyde + H+ + NADH ⇌ 3,4-dihydroxyphenylethyleneglycol + NAD+ in the cytosol. 3,4-dihydroxyphenylethyleneglycol:NAD+ oxidoreductase (EC 1.1.1.1), encoded by Adh1 or Adh4 or Adh5 or Adh6b or Adh7 or Adhfe1.
- 3,4-dihydroxyphenylethyleneglycol + SAM → 3-methoxy-4-hydroxyphenylethyleneglycol + H+ + SAH in the cytosol. S-Adenosyl-L-methionine:catechol O-methyltransferase (EC 2.1.1.6), encoded by Comt or Tomt.
- adrenaline + SAM → H+ + L-metanephrine + SAH in the cytosol. S-Adenosyl-L-methionine:catechol O-methyltransferase (EC 2.1.1.6), encoded by Comt or Tomt.
- H2O + L-metanephrine + O2 → 3-methoxy-4-hydroxyphenylglycolaldehyde + H2O2 + methylamine in the cytosol. L-Metanephrine:oxygen oxidoreductase (deaminating) (flavin-containing) (EC 1.4.3.4), encoded by Maoa or Maob.
- 3-methoxy-4-hydroxyphenylglycolaldehyde + H2O + NAD+ → 2 H+ + NADH + vanillylmandelate in the cytosol. 3-Methoxy-4-hydroxyphenylglycolaldehyde:NAD+ oxidoreductase (EC 1.2.1.5), encoded by Aldh1a3 or Aldh3a1 or Aldh3b1 or Aldh3b2 or Aldh3b3. PMID 17379813, 18621017.
- 3-methoxy-4-hydroxyphenylglycolaldehyde + H2O + NADP+ → 2 H+ + NADPH + vanillylmandelate in the cytosol. 3-Methoxy-4-hydroxyphenylglycolaldehyde:NADP+ oxidoreductase (EC 1.2.1.5), encoded by Aldh1a3 or Aldh3a1 or Aldh3b1 or Aldh3b2 or Aldh3b3. PMID 17379813, 18621017.
- adrenaline + O2 → adrenochrome + H+ + 2 H2O in the cytosol. MAR06818, no gene assigned.
- adrenochrome-O-semiquinone + H+ + NADP+ ⇌ adrenochrome + NADPH in the cytosol. MAR06819 (EC 1.6.5.5), encoded by Cryz. PMID 9164836.
- 5-S-glutathionyl-adrenochrome hydroquinone ⇌ adrenochrome + GSH in the cytosol. MAR06820 (EC 2.5.1.18), encoded by Gm3776 or Gsta1 or Gsta2 or Gsta5 or Gstk1 or Gstm2 or Gstm4 or Gstm5 or Gstm7 or Gsto1 or Gsto2 or Gstp1 or Gstp2 or Gstt2 or Gstz1 or Hpgds or Mgst1 or Mgst2 or Mgst3. PMID 9164836, 9038184.
- 5-S-glutathionyl-dopamine ⇌ dopamine-O-quinone + GSH in the cytosol. MAR06811 (EC 2.5.1.18), encoded by Gm3776 or Gsta1 or Gsta2 or Gsta5 or Gstk1 or Gstm2 or Gstm4 or Gstm5 or Gstm7 or Gsto1 or Gsto2 or Gstp1 or Gstp2 or Gstt2 or Gstz1 or Hpgds or Mgst1 or Mgst2 or Mgst3. PMID 9164836, 10903891.
- dopamine-O-quinone + H2O2 → dopaminochrome + H+ + 2 H2O in the cytosol. MAR06813 (EC 1.11.1.7, 1.11.1.8, 1.11.2.2), encoded by Epx or Lpo or Mpo or Prdx6 or Tpo.
- aminochrome-O-semiquinone + NADP+ ⇌ dopaminochrome + NADPH in the cytosol. MAR06814 (EC 1.6.5.5), encoded by Cryz.
- 5-S-glutathionyl-aminochrome reduced ⇌ dopaminochrome + GSH in the cytosol. MAR06815 (EC 2.5.1.18), encoded by Gm3776 or Gsta1 or Gsta2 or Gsta5 or Gstk1 or Gstm2 or Gstm4 or Gstm5 or Gstm7 or Gsto1 or Gsto2 or Gstp1 or Gstp2 or Gstt2 or Gstz1 or Hpgds or Mgst1 or Mgst2 or Mgst3. PMID 9503014, 8307579, 9480897, 9480897, 2034681, 2345169, 2345169, 8276420, 8473333, 1885604, 7587384, 8617495, 7789971, 9396740, 9417084, 8703034, 9278457, 10783391, 12618591, 12618591, 12042665, 12720545, 14742434.
- dopaminochrome + H+ + NADPH ⇌ leukoaminochrome + NADP+ in the cytosol. MAR06817 (EC 1.6.5.5), encoded by Cryz. PMID 9164836.
- 5-S-glutathionyl-noradrenochrome hydroquinone ⇌ GSH + noradrenochrome in the cytosol. MAR06824 (EC 2.5.1.18), encoded by Gm3776 or Gsta1 or Gsta2 or Gsta5 or Gstk1 or Gstm2 or Gstm4 or Gstm5 or Gstm7 or Gsto1 or Gsto2 or Gstp1 or Gstp2 or Gstt2 or Gstz1 or Hpgds or Mgst1 or Mgst2 or Mgst3. PMID 9038184, 9164836.
- 5-S-glutathionyl-L-dopa ⇌ GSH + L-dopaquinone in the cytosol. MAR06883 (EC 2.5.1.18), encoded by Gm3776 or Gsta1 or Gsta2 or Gsta5 or Gstk1 or Gstm2 or Gstm4 or Gstm5 or Gstm7 or Gsto1 or Gsto2 or Gstp1 or Gstp2 or Gstt2 or Gstz1 or Hpgds or Mgst1 or Mgst2 or Mgst3. PMID 10903891, 10903891, 10903891, 10903891.
- 5-S-glutathionyl-dopachrome hydroquinone ⇌ GSH + L-dopachrome in the cytosol. MAR06886 (EC 2.5.1.18), encoded by Gm3776 or Gsta1 or Gsta2 or Gsta5 or Gstk1 or Gstm2 or Gstm4 or Gstm5 or Gstm7 or Gsto1 or Gsto2 or Gstp1 or Gstp2 or Gstt2 or Gstz1 or Hpgds or Mgst1 or Mgst2 or Mgst3. PMID 10903891.
- 2-carboxy-2,3-dihydro-5,6-dihydroxyindole + L-dopaquinone ⇌ L-dopa + L-dopachrome in the cytosol. MAR06876, no gene assigned. PMID 11744399.
- L-dopa + SAM → 3-O-methyldopa + H+ + SAH in the cytosol. MAR06730 (EC 2.1.1.6), encoded by Comt or Tomt. PMID 12075857.
- H+ + L-dopa → CO2 + dopamine in the cytosol. 3,4-Dihydroxy-L-phenylalanine carboxy-lyase (EC 4.1.1.28), encoded by Ddc.
- H2O + salsolinol ⇌ acetaldehyde + dopamine in the cytosol. MAR06734, no gene assigned. PMID 8891913, 10556560, 8891913, 10556560, 8891913, 10556560.
- 3-methoxytyramine + acetaldehyde ⇌ H2O + N-methylsalsolinol in the cytosol. MAR06765, no gene assigned. PMID 8891913, 10556560, 8891913, 8891913, 10556560, 10556560.
- H2O + salsolinol-1-carboxylate ⇌ dopamine + pyruvate in the cytosol. MAR06738, no gene assigned. PMID 10556560, 10556560, 8891914, 8891914, 8891914, 10556560.
- ascorbate + dopamine + O2 → dehydroascorbic acid + H2O + noradrenaline in the cytosol. dopamine,ascorbate:oxygen oxidoreductase (beta-hydroxylating) (EC 1.14.17.1), encoded by Dbh.
- noradrenaline + SAM → adrenaline + H+ + SAH in the cytosol. S-Adenosyl-L-methionine:phenylethanolamine N-methyltransferase (EC 2.1.1.28), encoded by Pnmt.
- noradrenaline + SAM → H+ + normetanephrine + SAH in the cytosol. S-Adenosyl-L-methionine:catechol O-methyltransferase (EC 2.1.1.6), encoded by Comt or Tomt.
- H2O + normetanephrine + O2 → 3-methoxy-4-hydroxyphenylglycolaldehyde + H+ + H2O2 + NH3 in the cytosol. L-Normetanephrine:oxygen oxidoreductase (deaminating) (copper-containing) (EC 1.4.3.4), encoded by Maoa or Maob.
- H2O + noradrenaline + O2 → 3,4-dihydroxymandelaldehyde + H+ + H2O2 + NH3 in the cytosol. 4-[(1R)-2-Amino-1-hydroxyethyl]-1,2-benzenediol:oxygen oxidoreductase(deaminating)(flavin-containing) (EC 1.4.3.4), encoded by Maoa or Maob.
- noradrenaline → 5 H+ + noradrenochrome in the cytosol. MAR06822, no gene assigned.
- H+ + NADP+ + noradrenochrome-O-semiquinone ⇌ NADPH + noradrenochrome in the cytosol. MAR06823 (EC 1.6.5.5), encoded by Cryz. PMID 9164836.
- dopamine + H2O + O2 → 3,4-dihydroxyphenylacetaldehyde + H+ + H2O2 + NH3 in the cytosol. 4-(2-aminoethyl)-1,2-benzenediol:oxygen oxidoreductase(deaminating)(flavin-containing) (EC 1.4.3.4, 1.4.3.6, 1.4.3.21, 1.4.3.22), encoded by Aoc1 or Aoc2 or Aoc3 or Maoa or Maob.
- 3,4-dihydroxyphenylacetaldehyde + dopamine ⇌ H2O + norlaudanosoline in the cytosol. 3,4-Dihydroxyphenylacetaldehyde hydro-lyase (adding dopamine) (EC 4.2.1.78), no gene assigned. PMID 8891913, 10556560, 8891913, 8891913, 10556560, 10556560.
- 3,4-dihydroxyphenylacetaldehyde + H2O + NAD+ → 3,4-dihydroxyphenylacetate + 2 H+ + NADH in the cytosol. 3,4-dihydroxyphenylacetaldehyde:NAD+ oxidoreductase (EC 1.2.1.5), encoded by Aldh1a3 or Aldh3a1 or Aldh3b1 or Aldh3b2 or Aldh3b3.
- 3,4-dihydroxyphenylacetate + SAM → H+ + homovanillate + SAH in the cytosol. S-Adenosyl-L-methionine:catechol O-methyltransferase (EC 2.1.1.6), encoded by Comt or Tomt.
- 3,4-dihydroxyphenylacetaldehyde + H2O + NADP+ → 3,4-dihydroxyphenylacetate + 2 H+ + NADPH in the cytosol. 3,4-Dihydroxyphenylacetaldehyde:NADP+ oxidoreductase (EC 1.2.1.5), encoded by Aldh1a3 or Aldh3a1 or Aldh3b1 or Aldh3b2 or Aldh3b3.
- dopamine + SAM → 3-methoxytyramine + H+ + SAH in the cytosol. S-Adenosyl-L-methionine:catechol O-methyltransferase (EC 2.1.1.6), encoded by Comt or Tomt.
- 3-methoxytyramine + H2O + O2 → 3-methoxy-4-hydroxyphenylacetaldehyde + H+ + H2O2 + NH3 in the cytosol. 3-Methoxytyramine:oxygen oxidoreductase (deaminating) (copper-containing) (EC 1.4.3.4), encoded by Maoa or Maob.
- 3-methoxy-4-hydroxyphenylacetaldehyde + H2O + NAD+ → 2 H+ + homovanillate + NADH in the cytosol. 3-Methoxy-4-hydroxyphenylacetaldehyde:NAD+ oxidoreductase (EC 1.2.1.5), encoded by Aldh1a3 or Aldh3a1 or Aldh3b1 or Aldh3b2 or Aldh3b3. PMID 17379813, 18621017.
- 3-methoxy-4-hydroxyphenylacetaldehyde + H2O + NADP+ → 2 H+ + homovanillate + NADPH in the cytosol. 3-Methoxy-4-hydroxyphenylacetaldehyde:NADP+ oxidoreductase (EC 1.2.1.5), encoded by Aldh1a3 or Aldh3a1 or Aldh3b1 or Aldh3b2 or Aldh3b3. PMID 1898068.
- 6,7-dihydroxy-1,2,3,4-tetrahydroisoquinoline + H2O ⇌ dopamine + formaldehyde in the cytosol. MAR06807, no gene assigned. PMID 8891913.
- dopamine + H2O2 → dopamine-O-quinone + 2 H2O in the cytosol. MAR06808 (EC 1.11.1.7), encoded by Epx or Lpo or Prdx6 or Pxdn. PMID 9164836.
- 5-(S-L-cysteinyl)-dopaquinone + L-dopa ⇌ 5-S-cysteinyldopa + L-dopaquinone in the cytosol. MAR06878, no gene assigned. PMID 10903891, 10903891, 10903891.
- 5-S-cysteinyldopa ⇌ cysteine + L-dopaquinone in the cytosol. MAR06877, no gene assigned. PMID 8931873, 8819121, 8819121, 8931873, 8819121, 8931873.
- 2-carboxy-2,3-dihydro-5,6-dihydroxyindole + H+ ⇌ L-dopaquinone in the cytosol. MAR06875, no gene assigned. PMID 11744399.
- 1,4-benzothiazine-O-quinonimine + 5-S-cysteinyldopa ⇌ 3,4-dihydro-1,4-benzothiazine-3-carboxylate + 5-(S-L-cysteinyl)-dopaquinone in the cytosol. MAR06880, no gene assigned. PMID 10490271, 10806337.
- 3,4-dihydro-1,4-benzothiazine-3-carboxylate → benzothiazine + CO2 + H+ in the cytosol. MAR06881, no gene assigned. PMID 10806337, 10490271.
- 3,5-dihydroxy-3,4-dihydro-1,4-benzothiazine ⇌ benzothiazine + H2O in the cytosol. MAR06882, no gene assigned. PMID 10806337, 10490271.
- 1,4-benzothiazine-O-quinonimine + H+ + H2O ⇌ 5-(S-L-cysteinyl)-dopaquinone in the cytosol. MAR06879, no gene assigned. PMID 10490271, 10806337.
- L-dopachrome + NADPH ⇌ dopachrome-O-semiquinone + H+ + NADP+ in the cytosol. MAR06885 (EC 1.6.5.5), encoded by Cryz. PMID 12582999, 10903891, 10903891, 12582999, 10903891, 12582999, 10903891, 12582999.
- L-dopachrome → 5,6-dihydroxyindole-2-carboxylate in the cytosol. L-Dopachrome delta7-delta2-isomerase (EC 5.3.3.12), encoded by Dct.
- 5,6-dihydroxyindole-2-carboxylate + O2 → 5,6-indolequinone-2-carboxylate + H2O2 in the cytosol. MAR06889 (EC 1.1.3.-, 1.14.18.1), encoded by Tyr or Tyrp1. PMID 11171088, 11171088.
- H2O + O2 + tryptamine → H+ + H2O2 + indole-3-acetaldehyde + NH3 in the cytosol. Tryptamine:oxygen oxidoreductase(deaminating) (EC 1.4.3.4, 1.4.3.22), encoded by Aoc1 or Maoa or Maob.
- H2O + indole-3-acetaldehyde + NAD+ → 2 H+ + indoleacetate + NADH in the cytosol. Indole-3-acetaldehyde:NAD+ oxidoreductase (EC 1.2.1.3), encoded by Aldh1b1 or Aldh2 or Aldh3a2 or Aldh7a1 or Aldh9a1.
- indoleacetate + SAM → methyl-indole-3-acetate + SAH in the cytosol. S-adenosyl-L-methionine:(indol-3-yl)acetate O-methyltransferase (EC 2.1.1.6), encoded by Comt or Tomt. PMID 8527006.
- beta-carboline + 2 H2O ⇌ tryptophan in the cytosol. MAR06709, no gene assigned.
- 5-hydroxy-L-tryptophan + O2 → 5-hydroxy-N-formylkynurenine in the cytosol. 5-hydroxy-L-tryptophan:oxygen 2,3-dioxygenase (indole-decyclizing) (EC 1.13.11.52), encoded by Ido1 or Ido2.
- 5-hydroxy-N-formylkynurenine + H2O → 5-hydroxykynurenine + formate + H+ in the cytosol. Aryl-formylamine amidohydrolase (EC 3.5.1.9), encoded by Afmid.
- 5-hydroxykynurenine + H+ → 5-hydroxykynurenamine + CO2 in the cytosol. 5-Hydroxykynurenamine decarboxy-lyase (EC 4.1.1.28), encoded by Ddc.
- 5-hydroxykynurenamine + O2 → 4,6-dihydroxyquinoline + H+ + H2O2 + NH3 in the cytosol. 5-Hydroxykynurenamine:oxygen oxidoreductase(deaminating)(flavin-containing) (EC 1.4.3.4), encoded by Maoa or Maob.
- salsolinol + SAM → H+ + SAH + salsoline in the cytosol. MAR06735 (EC 2.1.1.6), encoded by Comt or Tomt. PMID 8891913, 10556560, 8891913, 10556560, 10556560, 8891913, 8891913, 10556560.
- salsolinol + SAM → H+ + N-methylsalsolinol + SAH in the cytosol. MAR06736 (EC 2.1.1.6), encoded by Comt or Tomt. PMID 10556560, 8891913, 10556560, 8891913, 10556560, 8891913, 10556560, 8891913.
- salsolinol-1-carboxylate + SAM → H+ + SAH + salsoline-1-carboxylate in the cytosol. MAR06739 (EC 2.1.1.6), encoded by Comt or Tomt. PMID 8891913, 10556560, 10556560, 8891913, 10556560, 10556560, 8891913, 8891913.
- salsolinol-1-carboxylate → 1,2-dehydrosalsolinol + CO2 + 2 H+ in the cytosol. MAR06740 (EC 4.1.1.28), encoded by Ddc. PMID 10556560, 8891913, 10556560, 8891913, 10556560, 8891913, 10556560, 8891913.
- 4-hydroxy-3-nitrophenylacetate + 2 H+ ⇌ 4-hydroxyphenylacetate + nitrite in the cytosol. MAR06792, no gene assigned. PMID 9586954.
- 3,5,3-triiodo-L-thyronine-beta-D-glucuronoside + H+ + UDP ⇌ triiodothyronine + UDP-glucuronate in the cytosol. MAR06798 (EC 2.4.1.17), encoded by Ugt1a1 or Ugt1a2 or Ugt1a5 or Ugt1a6a or Ugt1a6b or Ugt1a9 or Ugt2a1 or Ugt2a3 or Ugt2b1 or Ugt3a1 or Ugt3a2. PMID 7263841, 8405382.
- 3,3-diiodo-L-thyronine + iodide + NADP+ ⇌ NADPH + triiodothyronine in the cytosol. MAR06826 (EC 1.97.1.10, 1.97.1.11), encoded by Dio1 or Dio2 or Dio3.
- 3,5-diiodo-L-thyronine + iodide + NADP+ ⇌ NADPH + triiodothyronine in the cytosol. MAR06840 (EC 1.97.1.10), encoded by Dio1 or Dio2.
- iodide + NADP+ + triiodothyronine ⇌ NADPH + thyroxine in the cytosol. 3,3',5-triiodo-L-thyronine,iodide:acceptor oxidoreductase (iodinating) (EC 1.97.1.10), encoded by Dio1 or Dio2.
- 3,5,3,5-tetraiodo-L-thyronine-beta-D-glucuronoside + H+ + UDP ⇌ thyroxine + UDP-glucuronate in the cytosol. MAR06800 (EC 2.4.1.17), encoded by Ugt1a1 or Ugt1a2 or Ugt1a5 or Ugt1a6a or Ugt1a6b or Ugt1a9 or Ugt2a1 or Ugt2a3 or Ugt2b1 or Ugt3a1 or Ugt3a2. PMID 7263841, 8405382.
- 3,3-diiodo-L-thyronine + UDP-glucuronate → 3,3-diiodo-L-thyronine-beta-D-glucuronoside + H+ + UDP in the cytosol. MAR06828 (EC 2.4.1.17), encoded by Ugt1a1 or Ugt1a2 or Ugt1a5 or Ugt1a6a or Ugt1a6b or Ugt1a9 or Ugt2a1 or Ugt2a3 or Ugt2b1 or Ugt3a1 or Ugt3a2. PMID 7263841.
- 3,3,5-triiodo-L-thyronine-beta-D-glucuronoside + H+ + UDP ⇌ reverse triiodthyronine + UDP-glucuronate in the cytosol. MAR06836 (EC 2.4.1.17), encoded by Ugt1a1 or Ugt1a2 or Ugt1a5 or Ugt1a6a or Ugt1a6b or Ugt1a9 or Ugt2a1 or Ugt2a3 or Ugt2b1 or Ugt3a1 or Ugt3a2. PMID 1339448, 7263841, 8405382.
- 3,3-diiodo-L-thyronine + iodide + NADP+ ⇌ NADPH + reverse triiodthyronine in the cytosol. MAR06834 (EC 1.97.1.10), encoded by Dio1 or Dio2.
- PAPS + reverse triiodthyronine → 3,5,3-triiodothyronine-4-sulfate + H+ + PAP in the cytosol. MAR06838 (EC 2.8.2.-), encoded by Sult1b1 or Sult1c2. PMID 10199779, 9463486, 8767510, 11397879, 12039030.
- 3,5,3-triiodothyronine-4-sulfate + H2O → H+ + reverse triiodthyronine + sulfate in the cytosol. MAR06839 (EC 3.1.6.2), encoded by Sts. PMID 3988241, 8767510, 2765556, 7263841, 11861502.
- 3,5-diiodo-L-thyronine-beta-D-glucuronoside + H+ + UDP ⇌ 3,5-diiodo-L-thyronine + UDP-glucuronate in the cytosol. MAR06842 (EC 2.4.1.17), encoded by Ugt1a1 or Ugt1a2 or Ugt1a5 or Ugt1a6a or Ugt1a6b or Ugt1a9 or Ugt2a1 or Ugt2a3 or Ugt2b1 or Ugt3a1 or Ugt3a2. PMID 3988241, 7263841, 8333863.
- 3,5-diiodo-L-thyronine + PAPS → 3,5-diiodo-L-thyronine-4-O-sulfate + H+ + PAP in the cytosol. MAR06844 (EC 2.8.2.-), encoded by Sult1b1 or Sult1c2. PMID 10199779, 9463486, 8767510, 11397879, 12039030.
- 3,5-diiodo-L-thyronine-4-O-sulfate + H2O → 3,5-diiodo-L-thyronine + H+ + sulfate in the cytosol. MAR06845 (EC 3.1.6.2), encoded by Sts. PMID 3988241, 8767510, 2765556, 7263841, 11861502.
- 3,5-diiodo-L-thyronine + NADPH ⇌ 3-monoiodo-L-thyronine + iodide + NADP+ in the cytosol. MAR06848 (EC 1.97.1.10), encoded by Dio1 or Dio2.
- 3-monoiodo-L-thyronine + PAPS → 3-monoiodo-L-thyronine-4-O-sulfate + H+ + PAP in the cytosol. MAR06850 (EC 2.8.2.-), encoded by Sult1b1 or Sult1c2. PMID 10199779, 9463486, 8767510, 11397879, 12039030.
- 3-monoiodo-L-thyronine-4-O-sulfate + H2O → 3-monoiodo-L-thyronine + H+ + sulfate in the cytosol. MAR06851 (EC 3.1.6.2), encoded by Sts. PMID 3988241, 8767510, 2765556, 7263841, 11861502.
- 2 H+ + N,N-dimethylindoliumolate ⇌ N,N-dimethyldopaminequinone in the cytosol. MAR06806, no gene assigned. PMID 10620346.
- 3,3-diiodo-L-thyronine + UDP-glucuronate → 3,3-diiodo-L-thyronine-beta-D-glucuronoside + H+ + UDP in the endoplasmic reticulum. MAR06830 (EC 2.4.1.17), encoded by Ugt1a1 or Ugt1a2 or Ugt1a5 or Ugt1a6a or Ugt1a6b or Ugt1a9 or Ugt2a1 or Ugt2a3 or Ugt2b1 or Ugt3a1 or Ugt3a2. PMID 7263841.
- 3,5-diiodo-L-thyronine + UDP-glucuronate → 3,5-diiodo-L-thyronine-beta-D-glucuronoside + H+ + UDP in the endoplasmic reticulum. MAR06843 (EC 2.4.1.17), encoded by Ugt1a1 or Ugt1a2 or Ugt1a5 or Ugt1a6a or Ugt1a6b or Ugt1a9 or Ugt2a1 or Ugt2a3 or Ugt2b1 or Ugt3a1 or Ugt3a2. PMID 3988241, 7263841, 8333863.
- 3,5-diiodo-L-thyronine + NADPH ⇌ 3-monoiodo-L-thyronine + iodide + NADP+ in the endoplasmic reticulum. MAR06849 (EC 1.97.1.10), encoded by Dio1 or Dio2.
- 3,3-diiodo-L-thyronine + iodide + NADP+ ⇌ NADPH + triiodothyronine in the endoplasmic reticulum. MAR06827 (EC 1.97.1.10, 1.97.1.11), encoded by Dio1 or Dio2 or Dio3.
- triiodothyronine + UDP-glucuronate → 3,5,3-triiodo-L-thyronine-beta-D-glucuronoside + H+ + UDP in the endoplasmic reticulum. MAR06799 (EC 2.4.1.17), encoded by Ugt1a1 or Ugt1a2 or Ugt1a5 or Ugt1a6a or Ugt1a6b or Ugt1a9 or Ugt2a1 or Ugt2a3 or Ugt2b1 or Ugt3a1 or Ugt3a2. PMID 7263841, 8405382.
- 3,5-diiodo-L-thyronine + iodide + NADP+ ⇌ NADPH + triiodothyronine in the endoplasmic reticulum. MAR06841 (EC 1.97.1.10), encoded by Dio1 or Dio2.
- iodide + NADP+ + triiodothyronine ⇌ NADPH + thyroxine in the endoplasmic reticulum. 3,3',5-triiodo-L-thyronine,iodide:acceptor oxidoreductase (iodinating) (EC 1.97.1.10), encoded by Dio1 or Dio2.
- thyroxine + UDP-glucuronate → 3,5,3,5-tetraiodo-L-thyronine-beta-D-glucuronoside + H+ + UDP in the endoplasmic reticulum. MAR06801 (EC 2.4.1.17), encoded by Ugt1a1 or Ugt1a2 or Ugt1a5 or Ugt1a6a or Ugt1a6b or Ugt1a9 or Ugt2a1 or Ugt2a3 or Ugt2b1 or Ugt3a1 or Ugt3a2. PMID 7263841, 8405382.
- 3,3-diiodo-L-thyronine + iodide + NADP+ ⇌ NADPH + reverse triiodthyronine in the endoplasmic reticulum. MAR06835 (EC 1.97.1.10), encoded by Dio1 or Dio2.
- reverse triiodthyronine + UDP-glucuronate → 3,3,5-triiodo-L-thyronine-beta-D-glucuronoside + H+ + UDP in the endoplasmic reticulum. MAR06837 (EC 2.4.1.17), encoded by Ugt1a1 or Ugt1a2 or Ugt1a5 or Ugt1a6a or Ugt1a6b or Ugt1a9 or Ugt2a1 or Ugt2a3 or Ugt2b1 or Ugt3a1 or Ugt3a2. PMID 1339448, 7263841, 8405382.
- O2 + phenylalanine → 2-phenylacetamide + CO2 + H2O in the cytosol. L-phenylalanine:oxygen 2-oxidoreductase (decarboxylating) (EC 1.11.1.7), encoded by Epx or Lpo or Prdx6 or Pxdn.
- O2 + phenylalanine + tetrahydrobiopterin → 4alpha-hydroxytetrahydrobiopterin + tyrosine in the cytosol. L-phenylalanine,tetrahydrobiopterin:oxygen oxidoreductase(4-hydroxylating) (EC 1.14.16.1), encoded by Pah.
- O2 + tetrahydrobiopterin + tyrosine → dihydrobiopterin + H2O + L-dopa in the cytosol. L-Tyrosine,tetrahydrobiopterin:oxygen oxidoreductase (3-hydroxylating) (EC 1.14.16.2), encoded by Th.
- 2 H+ + O2 + tyrosine → H2O + L-dopa in the cytosol. L-Tyrosine:oxygen oxidoreductase (EC 1.14.18.1), encoded by Tyr.
- AKG + tyrosine → 4-hydroxyphenylpyruvate + glutamate in the cytosol. L-tyrosine:2-oxoglutarate aminotransferase (EC 2.6.1.1, 2.6.1.5, 2.6.1.57), encoded by Got1 or Got2 or Tat. PMID 15865, 3207426, 4396841, 7719646, 7999802.
- 4-hydroxyphenylpyruvate → 2-hydroxy-3-(4-hydroxyphenyl)propenoate in the cytosol. 3-(4-Hydroxyphenyl)pyruvate keto-enol-isomerase (EC 5.3.2.1), encoded by Mif.
- 4-hydroxyphenylpyruvate + O2 → CO2 + homogentisate in the cytosol. 4-Hydroxyphenylpyruvate:oxygen oxidoreductase (hydroxylating,decarboxylating) (EC 1.13.11.27), encoded by Hpd. PMID 2014797, 3037254, 4627454.
- homogentisate + O2 → 4-maleylacetoacetate + H+ in the cytosol. Homogentisate:oxygen 1,2-oxidoreductase (decyclizing) (EC 1.13.11.5), encoded by Hgd. PMID 7705358, 9244427.
- 4-maleylacetoacetate → fumarylacetoacetate in the cytosol. 4-Maleylacetoacetate cis-trans-isomerase (EC 5.2.1.2), encoded by Gstz1.
- fumarylacetoacetate + H2O → acetoacetate + fumarate + H+ in the cytosol. 4-fumarylacetoacetate fumarylhydrolase (EC 3.7.1.2), encoded by Fah. PMID 8364576.
- 4-hydroxyphenylpyruvate + H+ + NADH → 4-hydroxyphenyllactate + NAD+ in the cytosol. MAR06782 (EC 1.1.1.222, 1.1.1.237), no gene assigned.
- 4-hydroxyphenyllactate → 4-coumarate + H2O in the cytosol. 3-(4-hydroxyphenyl)lactate hydro-lyase (4-coumarate-forming), no gene assigned.
- 4-coumarate + ATP + CoA → 4-coumaroyl-CoA + AMP + PPi in the cytosol. 4-Coumarate:CoA ligase (AMP-forming) (EC 6.2.1.12), no gene assigned.
- 4-coumaroyl-CoA + CoA + H2O + NAD+ → 4-hydroxybenzoyl-CoA + acetyl-CoA + H+ + NADH in the cytosol. MAR06785, no gene assigned.
- 4-hydroxybenzoyl-CoA + H2O → 4-hydroxybenzoate + CoA + H+ in the cytosol. 4-Hydroxybenzoyl-CoA hydrolase (EC 3.1.2.23), no gene assigned.
- H2O + O2 + tyrosine → 4-hydroxyphenylpyruvate + H+ + H2O2 + NH3 in the cytosol. L-Tyrosine:oxygen oxidoreductase (deaminating) (EC 1.4.3.2), encoded by Il4i1 or Il4i1b. PMID 15865, 3207426, 4396841, 7719646, 7999802.
- H+ + tyrosine → CO2 + tyramine in the cytosol. L-tyrosine carboxy-lyase (tyramine-forming) (EC 4.1.1.28), encoded by Ddc.
- SAM + tyramine → H+ + N-methyltyramine + SAH in the cytosol. S-Adenosyl-L-methionine:tyramine N-methyltransferase (EC 2.1.1.49, 2.1.1.6), encoded by Comt or Inmt or Tomt. PMID 9813302, 10552930.
- N-methyltyramine + SAM → H+ + hordenine + SAH in the cytosol. MAR06802 (EC 2.1.1.-), no gene assigned.
- hordenine + O2 → H2O + N,N-dimethyldopaminequinone in the cytosol. MAR06803 (EC 1.14.18.1), encoded by Tyr. PMID 10620346.
- H2O + O2 + tyramine → 4-hydroxyphenylacetaldehyde + H+ + H2O2 + NH3 in the cytosol. tyramine:oxygen oxidoreductase(deaminating)(flavin-containing) (EC 1.4.3.4, 1.4.3.21), encoded by Aoc1 or Aoc2 or Aoc3 or Maoa or Maob.
- 4-hydroxyphenylacetaldehyde + H2O + NAD+ → 4-hydroxyphenylacetate + 2 H+ + NADH in the cytosol. 4-hydroxyphenylacetaldehyde:NAD+ oxidoreductase (EC 1.2.1.5), encoded by Aldh1a3 or Aldh3a1 or Aldh3b1 or Aldh3b2 or Aldh3b3.
- 4-hydroxyphenylacetaldehyde + H2O + NADP+ → 4-hydroxyphenylacetate + 2 H+ + NADPH in the cytosol. 4-Hydroxyphenylacetaldehyde:NADP+ oxidoreductase (EC 1.2.1.5), encoded by Aldh1a3 or Aldh3a1 or Aldh3b1 or Aldh3b2 or Aldh3b3.
- O2 + tyrosine → H2O + L-dopaquinone in the cytosol. L-Tyrosine,L-dopa:oxygen oxidoreductase (EC 1.14.18.1), encoded by Tyr.
- ATP + CoA + phenylacetate → AMP + phenylacetyl-CoA + PPi in the cytosol. Phenylacetate:CoA ligase, no gene assigned.
- glutamine + phenylacetyl-CoA → CoA + phenylacetylglutamine in the cytosol. Phenylacetyl-CoA:L-glutamine alpha-N-phenylacetyltransferase, no gene assigned.
- glycine + phenylacetyl-CoA → CoA + H+ + phenylacetylglycine in the cytosol. phenylacetyl-CoA:glycine N-phenylacetyltransferase (EC 2.3.1.13), encoded by Glyat.
- 3,3-diiodo-L-thyronine + PAPS → 3,3-diiodo-L-thyronine-4-O-sulfate + H+ + PAP in the cytosol. MAR06829 (EC 2.8.2.-), encoded by Chst10 or Chst2 or Chst4 or Chst5 or Chst7 or Chst8 or Chst9 or Gal3st2 or Gal3st2b or Gal3st2c or Gal3st3 or Gal3st4 or Hs2st1 or Hs6st1 or Hs6st2 or Hs6st3 or Ndst1 or Ndst2 or Ndst3 or Ndst4 or Sult1b1 or Sult1c1 or Sult1c2 or Sult4a1 or Ust. PMID 10199779, 9463486, 8767510, 11397879, 12039030.
- 3,3-diiodo-L-thyronine-4-O-sulfate + H2O → 3,3-diiodo-L-thyronine + H+ + sulfate in the cytosol. MAR06831 (EC 3.1.6.2), encoded by Sts. PMID 8767510, 2765556, 7263841, 11861502, 3988241.